One subsystem of 16bestgem Ectocarpus sp6 SP, a genome-scale metabolic model of Ectocarpus: 4 reactions and 65 genes.

1. ubiquinol-cytochrome-c reductase
   a ubiquinol [cytosol] + 2 an oxidized c-type cytochrome [extracellular] => 2 H+ [extracellular] + a ubiquinone [cytosol] + 2 a reduced c-type cytochrome [extracellular]
   Genes: (Ecto_sp6_S_contig63_15253_1) or (Ecto_sp6_S_contig37_10719_1) or (Ecto_sp6_S_contig7_16180_1) or (Ecto_sp6_S_contig16_4495_1) or (Ecto_sp6_S_contig37_10715_1) or (Ecto_sp6_S_contig65_15387_1) or (Ecto_sp6_S_contig44_12357_1 and Ecto_sp6_S_contig44_12356_1) or (Ecto_sp6_S_contig323_9819_1) or (Ecto_sp6_S_contig46_12592_1)

2. cytochrome-c oxidase
   8 H+ [cytosol] + dioxygen [cytosol] + 4 a reduced c-type cytochrome [extracellular] => 4 H+ [extracellular] + 2 H2O [cytosol] + 4 an oxidized c-type cytochrome [extracellular]
   Genes: (Ecto_sp6_S_contig7_16129_1) or (Ecto_sp6_S_contig49_13058_1) or (Ecto_sp6_S_contig29_8665_1) or (Ecto_sp6_S_contig323_9814_1) or (Ecto_sp6_S_contig323_9818_1) or (Ecto_sp6_S_contig328_9842_1) or (Ecto_sp6_S_contig61_15013_1) or (Ecto_sp6_S_contig323_9814_1 and Ecto_sp6_S_contig328_9842_1)

3. NADH dehydrogenase (ubiquinone-8 )
   NADH [cytosol] + a ubiquinone [cytosol] + 5 H+ [cytosol] <=> 4 H+ [extracellular] + NAD+ [cytosol] + a ubiquinol [cytosol]
   Genes: (Ecto_sp6_S_contig2_6082_1) or (Ecto_sp6_S_contig62_15070_1) or (Ecto_sp6_S_contig38_10933_1) or (Ecto_sp6_S_contig40_11714_1) or (Ecto_sp6_S_contig7_16145_1) or (Ecto_sp6_S_contig328_9836_1 and Ecto_sp6_S_contig323_9813_1) or (Ecto_sp6_S_contig28_8480_1) or (Ecto_sp6_S_contig51_13545_1) or (Ecto_sp6_S_contig24_7415_1) or (Ecto_sp6_S_contig328_9835_1) or (Ecto_sp6_S_contig35_10482_1) or (Ecto_sp6_S_contig8_16985_1) or (Ecto_sp6_S_contig52_13695_1) or (Ecto_sp6_S_contig328_9838_1) or (Ecto_sp6_S_contig34_10163_1) or (Ecto_sp6_S_contig75_16633_1) or (Ecto_sp6_S_contig2_5982_1) or (Ecto_sp6_S_contig2_5957_1) or (Ecto_sp6_S_contig81_17354_1 and Ecto_sp6_S_contig81_17353_1) or (Ecto_sp6_S_contig2_5789_1) or (Ecto_sp6_S_contig27_8144_1) or (Ecto_sp6_S_contig21_6575_1) or (Ecto_sp6_S_contig1_4_1) or (Ecto_sp6_S_contig26_8003_1) or (Ecto_sp6_S_contig61_14935_1 and Ecto_sp6_S_contig2_5789_1 and Ecto_sp6_S_contig41_11965_1) or (Ecto_sp6_S_contig323_9820_1) or (Ecto_sp6_S_contig7_15854_1) or (Ecto_sp6_S_contig39_11131_1) or (Ecto_sp6_S_contig108_1167_1 and Ecto_sp6_S_contig185_5356_1) or (Ecto_sp6_S_contig328_9839_1 and Ecto_sp6_S_contig2_6084_1) or (Ecto_sp6_S_contig41_11965_1) or (Ecto_sp6_S_contig42_12146_1) or (Ecto_sp6_S_contig61_14935_1) or (Ecto_sp6_S_contig17_4793_1) or (Ecto_sp6_S_contig328_9839_1) or (Ecto_sp6_S_contig81_17353_1) or (Ecto_sp6_S_contig2_6084_1) or (Ecto_sp6_S_contig9_18226_1 and Ecto_sp6_S_contig9_18225_1) or (Ecto_sp6_S_contig20_6103_1) or (Ecto_sp6_S_contig131_2913_1 and Ecto_sp6_S_contig190_5609_1) or (Ecto_sp6_S_contig122_2319_1)

4. succinate dehydrogenase (irreversible)
   a ubiquinone + succinate => a ubiquinol + fumarate  (cytosol)
   Genes: (Ecto_sp6_S_contig11_1223_1) or (Ecto_sp6_S_contig37_10780_1) or (Ecto_sp6_S_contig40_11707_1) or (Ecto_sp6_S_contig6_14709_1) or (Ecto_sp6_S_contig81_17373_1)

Subsystem: aerobic respiration I (cytochrome c)